Streptomycin biosynthesis in Lactiplantibacillus plantarum
Subsystem of Lactobacillus plantarum strain RI-011 (Tjmoutinho/Lactobacillus), a genome-scale metabolic model of Lactiplantibacillus plantarum. It holds 7 reactions and 8 genes.
The model file names no subsystems; reactions are grouped by the subsystem or pathway that their identifiers have in BiGG, VMH, KEGG or MetaCyc, so a group may be only a fragment of its pathway.

reaction | equation | compartment | EC | gene rule | PMID
rxn01675_c: dTTP:alpha-D-glucose-1-phosphate thymidylyltransferase | Glucose-1-phosphate + TTP <=> PPi + dTDPglucose | cytosol | 2.7.7.24 | 1590_._360_._peg_._2828 | -
rxn01997_c: dTDPglucose 4,6-hydro-lyase | dTDPglucose => H2O + dTDP-4-oxo-6-deoxy-D-glucose | cytosol | 4.2.1.46 | 1590_._360_._peg_._2830 | -
rxn02000_c: dTDP-4-dehydro-6-deoxy-D-glucose 3,5-epimerase | dTDP-4-oxo-6-deoxy-D-glucose <=> dTDP-4-oxo-L-rhamnose | cytosol | 5.1.3.13 | 1590_._360_._peg_._2829 | -
rxn02003_c: dTDP-6-deoxy-L-mannose:NADP+ 4-oxidoreductase | NADP + dTDP-rhamnose <=> NADPH + H+ + dTDP-4-oxo-L-rhamnose | cytosol | 1.1.1.133 | 1590_._360_._peg_._2831 or 1590_._360_._peg_._2831 | -
rxn00883_c: 1D-myo-Inositol 3-phosphate phosphohydrolase | H2O + Inositol 3-phosphate => Phosphate + L-Inositol | cytosol | 3.1.3.25 | 1590_._360_._peg_._1431 | -
rxn01593_c: ATP:streptomycin 6-phosphotransferase | ATP + Streptomycin <=> ADP + Streptomycin 6-phosphate | cytosol | 2.7.1.72 | 1590_._360_._peg_._1528 or 1590_._360_._peg_._2624 | -
rxn00216_c: ATP:D-glucose 6-phosphotransferase | ATP + D-Glucose <=> ADP + H+ + D-glucose-6-phosphate | cytosol | 2.7.1.1, 2.7.1.2 | 1590_._360_._peg_._545 | -

Genes: 1590_._360_._peg_._2829, 1590_._360_._peg_._2830, 1590_._360_._peg_._2828, 1590_._360_._peg_._1431, 1590_._360_._peg_._1528, 1590_._360_._peg_._2624, 1590_._360_._peg_._545, 1590_._360_._peg_._2831